Drug metabolism - other enzymes in Faecalicatena fissicatena (metagenomic species pangenome msp_1747)
Subsystem of Gut microbiome atlas model msp_1747, a genome-scale metabolic model of Faecalicatena fissicatena (metagenomic species pangenome msp_1747). It holds 10 reactions.
The model file names no subsystems; reactions are grouped by the subsystem or pathway that their identifiers have in BiGG, VMH, KEGG or MetaCyc, so a group may be only a fragment of its pathway.

1. alpha-fluoro-beta-ureidopropionic acid amidohydrolase (rxn11756), EC 3.5.1.6
   H2O + 2 H+ + 2-Fluoro-3-ureidopropionic acid -> CO2 + NH3 + alpha-Fluoro-beta-alanine  (cytosol)

2. 5-fluorouridine:phosphate alpha-D-ribosyltransferase (rxn11757), EC 2.4.2.3
   Ribose 1-phosphate + 5-FU <-> Phosphate + H+ + 5-Fluorouridine  (cytosol)

3. ATP:5-fluorouridine 5'-phosphotransferase (rxn11760), EC 2.7.1.48
   ATP + 5-Fluorouridine <-> ADP + 5-Fluorouridine monophosphate  (cytosol)

4. 5-fluorouridine monophosphate:diphosphate (rxn11759), EC 2.4.2.10
   PRPP + 5-FU -> PPi + 5-Fluorouridine monophosphate  (cytosol)

5. 6-thioinosine 5'-monophosphate:diphosphate (rxn11765), EC 2.4.2.8
   PRPP + Mercaptopurine <-> PPi + 6-Thioinosine 5'-monophosphate  (cytosol)

6. 6-thioinosine 5'-monophosphate:NAD+ oxidoreductase (rxn11768), EC 1.1.1.205
   H2O + NAD + 6-Thioinosine 5'-monophosphate <-> NADH + H+ + 6-Thioxanthine 5'-monophosphate  (cytosol)

7. 6-methylthiopurine 5'-monophosphate ribonucleotide:diphosphate (rxn11766), EC 2.4.2.8
   PRPP + 6-Methylmercaptopurine -> PPi + 6-Methylthioinosine-5'-monophosphate  (cytosol)

8. 6-thioguanosine monophosphate:diphosphate (rxn11773), EC 2.4.2.8
   PRPP + Thioguanine <-> PPi + 6-Thioguanosine monophosphate  (cytosol)

9. 6-thioxanthine 5'-monophosphate:L-glutamine amido-ligase (rxn11772), EC 6.3.5.2
   PPi + AMP + L-Glutamate + H+ + 6-Thioguanosine monophosphate -> H2O + ATP + L-Glutamine + 6-Thioxanthine 5'-monophosphate  (cytosol)

10. SN38 glucuronide glucuronosohydrolase (rxn11788), EC 3.2.1.31
   H2O + SN-38G -> Glucuronate + SN-38  (cytosol)